One subsystem of AGORA2 Cutibacterium acnes FZ1 2 0, a genome-scale metabolic model of Cutibacterium acnes FZ1 2 0, version 2.01: 3 reactions and 2 genes.

1. 7alpha,12alpha-dihydroxy-3-oxochol-4-enoate hydro-lyase
   7alpha,12alpha-Dihydroxy-3-oxochol-4-enoate <=> H2O + 12alpha-Hydroxy-3-oxochola-4,6-dienoate  (cytosol)
   Genes: WP_002520086.1

2. Glycodeoxycholate hydrolysis by bile salt hydrolase (EC 3.5.1.24)
   Glycodeoxycholic Acid + H2O => deoxycholic acid + Glycine + H+  (extracellular space)
   Genes: WP_002520416.1

3. Taurodeoxycholate hydrolysis by bile salt hydrolase (EC 3.5.1.24)
   H2O + Taurodeoxycholic acid => deoxycholic acid + Taurine  (extracellular space)
   Genes: WP_002520416.1

Subsystem: Bile acid metabolism